Keratan sulfate degradation in Homo sapiens
Subsystem of Generic genome-scale metabolic model of Homo sapiens (QuantitativeBiology/ai-hackathon-humangem), a genome-scale metabolic model of Homo sapiens. It holds 76 reactions and 13 genes.

- H2O + keratan sulfate I -> 6-deoxy-L-galactose + keratan sulfate I, degradation product 1 in the extracellular. alpha-L-fucosidase (keratan sulfate I) (EC 3.2.1.51), encoded by FUCA2 or FUCA1.
- H2O + keratan sulfate I -> 6-deoxy-L-galactose + keratan sulfate I, degradation product 1 in the lysosome. alpha-L-fucosidase (keratan sulfate I) (EC 3.2.1.51), encoded by FUCA2 or FUCA1.
- H2O + keratan sulfate I, degradation product 1 -> [protein]-L-asparagine + keratan sulfate I, degradation product 2 in the lysosome. aspartylglucosaminidase (keratan sulfate I, degradation product 1) (EC 3.5.1.26), encoded by AGA.
- H2O + keratan sulfate I, degradation product 2 -> keratan sulfate I, degradation product 3 + N-acetylglucosamine in the lysosome. endo-beta-N-acetylglucosaminidase (keratan sulfate I, degradation product 2) (EC 3.2.1.96), encoded by ENGASE.
- H2O + keratan sulfate I, degradation product 3 -> keratan sulfate I, degradation product 4 + N-acetylneuraminate in the lysosome. N-acetylgalactosamine-6-sulfatase (keratan sulfate I, degradation product 3) (EC 3.1.6.4, 3.2.1.18, 3.2.1.23, 3.4.16.5), encoded by CTSA and GALNS and GLB1 and NEU1.
- H2O + keratan sulfate I, degradation product 4 -> H+ + keratan sulfate I, degradation product 5 + sulfate in the lysosome. N-acetylgalactosamine-6-sulfatase (keratan sulfate I, degradation product 4) (EC 3.1.6.4, 3.2.1.18, 3.2.1.23, 3.4.16.5), encoded by CTSA and GALNS and GLB1 and NEU1.
- 2 H2O + keratan sulfate I, degradation product 5 -> 2 galactose + keratan sulfate I, degradation product 6 in the lysosome. N-acetylgalactosamine-6-sulfatase (keratan sulfate I, degradation product 5) (EC 3.1.6.4, 3.2.1.18, 3.2.1.23, 3.4.16.5), encoded by CTSA and GALNS and GLB1 and NEU1.
- H2O + keratan sulfate I, degradation product 6 -> H+ + keratan sulfate I, degradation product 7 + sulfate in the lysosome. glucosamine (N-acetyl)-6-sulfatase (keratan sulfate I, degradation product 6) (EC 3.1.6.14), encoded by GNS.
- 2 H2O + keratan sulfate I, degradation product 7 -> keratan sulfate I, degradation product 8 + 2 N-acetylglucosamine in the lysosome. beta-N-acetylhexosaminidase (keratan sulfate I, degradation product 7) (EC 3.2.1.52), encoded by HEXB or HEXD or HEXA.
- H2O + keratan sulfate I, degradation product 8 -> galactose + keratan sulfate I, degradation product 9 in the lysosome. N-acetylgalactosamine-6-sulfatase (keratan sulfate I, degradation product 8) (EC 3.1.6.4, 3.2.1.18, 3.2.1.23, 3.4.16.5), encoded by CTSA and GALNS and GLB1 and NEU1.
- H2O + keratan sulfate I, degradation product 9 -> H+ + keratan sulfate I, degradation product 10 + sulfate in the lysosome. glucosamine (N-acetyl)-6-sulfatase (keratan sulfate I, degradation product 9) (EC 3.1.6.14), encoded by GNS.
- H2O + keratan sulfate I, degradation product 10 -> keratan sulfate I, degradation product 11 + N-acetylglucosamine in the lysosome. beta-N-acetylhexosaminidase (keratan sulfate I, degradation product 10) (EC 3.2.1.52), encoded by HEXB or HEXD or HEXA.
- H2O + keratan sulfate I, degradation product 11 -> galactose + keratan sulfate I, degradation product 12 in the lysosome. N-acetylgalactosamine-6-sulfatase (keratan sulfate I, degradation product 11) (EC 3.1.6.4, 3.2.1.18, 3.2.1.23, 3.4.16.5), encoded by CTSA and GALNS and GLB1 and NEU1.
- H2O + keratan sulfate I, degradation product 12 -> H+ + keratan sulfate I, degradation product 13 + sulfate in the lysosome. glucosamine (N-acetyl)-6-sulfatase (keratan sulfate I, degradation product 12) (EC 3.1.6.14), encoded by GNS.
- H2O + keratan sulfate I, degradation product 13 -> keratan sulfate I, degradation product 14 + N-acetylglucosamine in the lysosome. beta-N-acetylhexosaminidase (keratan sulfate I, degradation product 13) (EC 3.2.1.52), encoded by HEXB or HEXD or HEXA.
- H2O + keratan sulfate I, degradation product 14 -> galactose + keratan sulfate I, degradation product 15 in the lysosome. N-acetylgalactosamine-6-sulfatase (keratan sulfate I, degradation product 14) (EC 3.1.6.4, 3.2.1.18, 3.2.1.23, 3.4.16.5), encoded by CTSA and GALNS and GLB1 and NEU1.
- H2O + keratan sulfate I, degradation product 15 -> H+ + keratan sulfate I, degradation product 16 + sulfate in the lysosome. glucosamine (N-acetyl)-6-sulfatase (keratan sulfate I, degradation product 15) (EC 3.1.6.14), encoded by GNS.
- H2O + keratan sulfate I, degradation product 16 -> keratan sulfate I, degradation product 17 + N-acetylglucosamine in the lysosome. beta-N-acetylhexosaminidase (keratan sulfate I, degradation product 16) (EC 3.2.1.52), encoded by HEXB or HEXD or HEXA.
- H2O + keratan sulfate I, degradation product 17 -> galactose + keratan sulfate I, degradation product 18 in the lysosome. N-acetylgalactosamine-6-sulfatase (keratan sulfate I, degradation product 17) (EC 3.1.6.4, 3.2.1.18, 3.2.1.23, 3.4.16.5), encoded by CTSA and GALNS and GLB1 and NEU1.
- H2O + keratan sulfate I, degradation product 18 -> H+ + keratan sulfate I, degradation product 19 + sulfate in the lysosome. glucosamine (N-acetyl)-6-sulfatase (keratan sulfate I, degradation product 18) (EC 3.1.6.14), encoded by GNS.
- H2O + keratan sulfate I, degradation product 19 -> keratan sulfate I, degradation product 20 + N-acetylglucosamine in the lysosome. beta-N-acetylhexosaminidase (keratan sulfate I, degradation product 19) (EC 3.2.1.52), encoded by HEXB or HEXD or HEXA.
- H2O + keratan sulfate I, degradation product 20 -> galactose + keratan sulfate I, degradation product 21 in the lysosome. N-acetylgalactosamine-6-sulfatase (keratan sulfate I, degradation product 20) (EC 3.1.6.4, 3.2.1.18, 3.2.1.23, 3.4.16.5), encoded by CTSA and GALNS and GLB1 and NEU1.
- H2O + keratan sulfate I, degradation product 21 -> H+ + keratan sulfate I, degradation product 22 + sulfate in the lysosome. glucosamine (N-acetyl)-6-sulfatase (keratan sulfate I, degradation product 21) (EC 3.1.6.14), encoded by GNS.
- H2O + keratan sulfate I, degradation product 22 -> keratan sulfate I, degradation product 23 + N-acetylglucosamine in the lysosome. beta-N-acetylhexosaminidase (keratan sulfate I, degradation product 22) (EC 3.2.1.52), encoded by HEXB or HEXD or HEXA.
- H2O + keratan sulfate I, degradation product 23 -> galactose + keratan sulfate I, degradation product 24 in the lysosome. N-acetylgalactosamine-6-sulfatase (keratan sulfate I, degradation product 23) (EC 3.1.6.4, 3.2.1.18, 3.2.1.23, 3.4.16.5), encoded by CTSA and GALNS and GLB1 and NEU1.
- H2O + keratan sulfate I, degradation product 24 -> H+ + keratan sulfate I, degradation product 25 + sulfate in the lysosome. glucosamine (N-acetyl)-6-sulfatase (keratan sulfate I, degradation product 24) (EC 3.1.6.14), encoded by GNS.
- H2O + keratan sulfate I, degradation product 25 -> keratan sulfate I, degradation product 26 + N-acetylglucosamine in the lysosome. beta-N-acetylhexosaminidase (keratan sulfate I, degradation product 25) (EC 3.2.1.52), encoded by HEXB or HEXD or HEXA.
- H2O + keratan sulfate I, degradation product 26 -> galactose + keratan sulfate I, degradation product 27 in the lysosome. N-acetylgalactosamine-6-sulfatase (keratan sulfate I, degradation product 26) (EC 3.1.6.4, 3.2.1.18, 3.2.1.23, 3.4.16.5), encoded by CTSA and GALNS and GLB1 and NEU1.
- H2O + keratan sulfate I, degradation product 27 -> H+ + keratan sulfate I, degradation product 28 + sulfate in the lysosome. glucosamine (N-acetyl)-6-sulfatase (keratan sulfate I, degradation product 27) (EC 3.1.6.14), encoded by GNS.
- H2O + keratan sulfate I, degradation product 28 -> keratan sulfate I, degradation product 29 + N-acetylglucosamine in the lysosome. beta-N-acetylhexosaminidase (keratan sulfate I, degradation product 28) (EC 3.2.1.52), encoded by HEXB or HEXD or HEXA.
- H2O + keratan sulfate I, degradation product 29 -> galactose + keratan sulfate I, degradation product 30 in the lysosome. N-acetylgalactosamine-6-sulfatase (keratan sulfate I, degradation product 29) (EC 3.1.6.4, 3.2.1.18, 3.2.1.23, 3.4.16.5), encoded by CTSA and GALNS and GLB1 and NEU1.
- H2O + keratan sulfate I, degradation product 30 -> H+ + keratan sulfate I, degradation product 31 + sulfate in the lysosome. glucosamine (N-acetyl)-6-sulfatase (keratan sulfate I, degradation product 30) (EC 3.1.6.14), encoded by GNS.
- H2O + keratan sulfate I, degradation product 31 -> keratan sulfate I, degradation product 32 + N-acetylglucosamine in the lysosome. beta-N-acetylhexosaminidase (keratan sulfate I, degradation product 31) (EC 3.2.1.52), encoded by HEXB or HEXD or HEXA.
- H2O + keratan sulfate I, degradation product 32 -> galactose + keratan sulfate I, degradation product 33 in the lysosome. N-acetylgalactosamine-6-sulfatase (keratan sulfate I, degradation product 32) (EC 3.1.6.4, 3.2.1.18, 3.2.1.23, 3.4.16.5), encoded by CTSA and GALNS and GLB1 and NEU1.
- H2O + keratan sulfate I, degradation product 33 -> H+ + keratan sulfate I, degradation product 34 + sulfate in the lysosome. glucosamine (N-acetyl)-6-sulfatase (keratan sulfate I, degradation product 33) (EC 3.1.6.14), encoded by GNS.
- H2O + keratan sulfate I, degradation product 34 -> keratan sulfate I, degradation product 35 + N-acetylglucosamine in the lysosome. beta-N-acetylhexosaminidase (keratan sulfate I, degradation product 34) (EC 3.2.1.52), encoded by HEXB or HEXD or HEXA.
- H2O + keratan sulfate I, degradation product 35 -> galactose + keratan sulfate I, degradation product 36 in the lysosome. N-acetylgalactosamine-6-sulfatase (keratan sulfate I, degradation product 35) (EC 3.1.6.4, 3.2.1.18, 3.2.1.23, 3.4.16.5), encoded by CTSA and GALNS and GLB1 and NEU1.
- H2O + keratan sulfate I, degradation product 36 -> H+ + keratan sulfate I, degradation product 37 + sulfate in the lysosome. glucosamine (N-acetyl)-6-sulfatase (keratan sulfate I, degradation product 36) (EC 3.1.6.14), encoded by GNS.
- H2O + keratan sulfate I, degradation product 37 -> keratan sulfate I, degradation product 38 + N-acetylglucosamine in the lysosome. beta-N-acetylhexosaminidase (keratan sulfate I, degradation product 37) (EC 3.2.1.52), encoded by HEXB or HEXD or HEXA.
- H2O + keratan sulfate I, degradation product 38 -> galactose + keratan sulfate I, degradation product 39 in the lysosome. N-acetylgalactosamine-6-sulfatase (keratan sulfate I, degradation product 38) (EC 3.1.6.4, 3.2.1.18, 3.2.1.23, 3.4.16.5), encoded by CTSA and GALNS and GLB1 and NEU1.
- H2O + keratan sulfate I, degradation product 39 -> keratan sulfate I, degradation product 40 + N-acetylglucosamine in the lysosome. beta-N-acetylhexosaminidase (keratan sulfate I, degradation product 39) (EC 3.2.1.52), encoded by HEXB or HEXD or HEXA.
- H2O + keratan sulfate I, degradation product 40 -> galactose + keratan sulfate I, degradation product 41 in the lysosome. N-acetylgalactosamine-6-sulfatase (keratan sulfate I, degradation product 40) (EC 3.1.6.4, 3.2.1.18, 3.2.1.23, 3.4.16.5), encoded by CTSA and GALNS and GLB1 and NEU1.
- H2O + keratan sulfate I, degradation product 41 -> (alpha-D-mannosyl)2-beta-D-mannosyl-N-acetylglucosamine + N-acetylglucosamine in the lysosome. beta-N-acetylhexosaminidase (keratan sulfate I, degradation product 41) (EC 3.2.1.52), encoded by HEXB or HEXD or HEXA.
- 2 H2O + keratan sulfate I, degradation product 36 -> H+ + keratan sulfate I, degradation product 38 + N-acetylglucosamine + sulfate in the lysosome. beta-N-acetylhexosaminidase (keratan sulfate I, degradation product 36) (EC 3.2.1.52), encoded by HEXB or HEXD or HEXA.
- 2 H2O + keratan sulfate I, degradation product 33 -> H+ + keratan sulfate I, degradation product 35 + N-acetylglucosamine + sulfate in the lysosome. beta-N-acetylhexosaminidase (keratan sulfate I, degradation product 33) (EC 3.2.1.52), encoded by HEXB or HEXD or HEXA.
- 2 H2O + keratan sulfate I, degradation product 30 -> H+ + keratan sulfate I, degradation product 32 + N-acetylglucosamine + sulfate in the lysosome. beta-N-acetylhexosaminidase (keratan sulfate I, degradation product 30) (EC 3.2.1.52), encoded by HEXB or HEXD or HEXA.
- 2 H2O + keratan sulfate I, degradation product 27 -> H+ + keratan sulfate I, degradation product 29 + N-acetylglucosamine + sulfate in the lysosome. beta-N-acetylhexosaminidase (keratan sulfate I, degradation product 27) (EC 3.2.1.52), encoded by HEXB or HEXD or HEXA.
- 2 H2O + keratan sulfate I, degradation product 24 -> H+ + keratan sulfate I, degradation product 26 + N-acetylglucosamine + sulfate in the lysosome. beta-N-acetylhexosaminidase (keratan sulfate I, degradation product 24) (EC 3.2.1.52), encoded by HEXB or HEXD or HEXA.
- 2 H2O + keratan sulfate I, degradation product 21 -> H+ + keratan sulfate I, degradation product 23 + N-acetylglucosamine + sulfate in the lysosome. beta-N-acetylhexosaminidase (keratan sulfate I, degradation product 21) (EC 3.2.1.52), encoded by HEXB or HEXD or HEXA.
- 2 H2O + keratan sulfate I, degradation product 18 -> H+ + keratan sulfate I, degradation product 20 + N-acetylglucosamine + sulfate in the lysosome. beta-N-acetylhexosaminidase (keratan sulfate I, degradation product 18) (EC 3.2.1.52), encoded by HEXB or HEXD or HEXA.
- 2 H2O + keratan sulfate I, degradation product 15 -> H+ + keratan sulfate I, degradation product 17 + N-acetylglucosamine + sulfate in the lysosome. beta-N-acetylhexosaminidase (keratan sulfate I, degradation product 15) (EC 3.2.1.52), encoded by HEXB or HEXD or HEXA.
- 2 H2O + keratan sulfate I, degradation product 12 -> H+ + keratan sulfate I, degradation product 14 + N-acetylglucosamine + sulfate in the lysosome. beta-N-acetylhexosaminidase (keratan sulfate I, degradation product 12) (EC 3.2.1.52), encoded by HEXB or HEXD or HEXA.
- 2 H2O + keratan sulfate I, degradation product 9 -> H+ + keratan sulfate I, degradation product 11 + N-acetylglucosamine + sulfate in the lysosome. beta-N-acetylhexosaminidase (keratan sulfate I, degradation product 9) (EC 3.2.1.52), encoded by HEXB or HEXD or HEXA.
- 3 H2O + keratan sulfate I, degradation product 6 -> H+ + keratan sulfate I, degradation product 8 + 2 N-acetylglucosamine + sulfate in the lysosome. beta-N-acetylhexosaminidase (keratan sulfate I, degradation product 6) (EC 3.2.1.52), encoded by HEXB or HEXD or HEXA.
- H2O + keratan sulfate II (core 2-linked) -> keratan sulfate II (core 2-linked), degradation product 1 + N-acetylneuraminate in the lysosome. N-acetylgalactosamine-6-sulfatase (keratan sulfate II (core 2-linked)) (EC 3.1.6.4, 3.2.1.18, 3.2.1.23, 3.4.16.5), encoded by CTSA and GALNS and GLB1 and NEU1.
- H2O + keratan sulfate II (core 2-linked), degradation product 1 -> H+ + keratan sulfate II (core 2-linked), degradation product 2 + sulfate in the lysosome. N-acetylgalactosamine-6-sulfatase (EC 3.1.6.4, 3.2.1.18, 3.2.1.23, 3.4.16.5), encoded by CTSA and GALNS and GLB1 and NEU1.
- 2 H2O + keratan sulfate II (core 2-linked), degradation product 2 -> 2 galactose + keratan sulfate II (core 2-linked), degradation product 3 in the lysosome. N-acetylgalactosamine-6-sulfatase (EC 3.1.6.4, 3.2.1.18, 3.2.1.23, 3.4.16.5), encoded by CTSA and GALNS and GLB1 and NEU1.
- H2O + keratan sulfate II (core 2-linked), degradation product 3 -> H+ + keratan sulfate II (core 2-linked), degradation product 4 + sulfate in the lysosome. glucosamine (N-acetyl)-6-sulfatase (EC 3.1.6.14), encoded by GNS.
- H2O + keratan sulfate II (core 2-linked), degradation product 4 -> keratan sulfate II (core 2-linked), degradation product 5 + N-acetylglucosamine in the lysosome. beta-N-acetylhexosaminidase (keratan sulfate II) (EC 3.2.1.52), encoded by HEXB or HEXD or HEXA.
- H2O + keratan sulfate II (core 2-linked), degradation product 5 -> galactose + keratan sulfate II (core 2-linked), degradation product 6 in the lysosome. N-acetylgalactosamine-6-sulfatase (EC 3.1.6.4, 3.2.1.18, 3.2.1.23, 3.4.16.5), encoded by CTSA and GALNS and GLB1 and NEU1.
- 2 H2O + keratan sulfate II (core 2-linked), degradation product 6 -> H+ + keratan sulfate II (core 2-linked), degradation product 8 + N-acetylglucosamine + sulfate in the lysosome. beta-N-acetylhexosaminidase (keratan sulfate II) (EC 3.2.1.52), encoded by HEXB or HEXD or HEXA.
- H2O + keratan sulfate II (core 2-linked), degradation product 8 -> galactose + keratan sulfate II (core 2-linked), degradation product 9 in the lysosome. N-acetylgalactosamine-6-sulfatase (EC 3.1.6.4, 3.2.1.18, 3.2.1.23, 3.4.16.5), encoded by CTSA and GALNS and GLB1 and NEU1.
- H2O + keratan sulfate II (core 2-linked), degradation product 9 -> F1alpha + N-acetylglucosamine in the lysosome. beta-N-acetylhexosaminidase (keratan sulfate II) (EC 3.2.1.52), encoded by HEXB or HEXD or HEXA.
- F1alpha + H2O -> core 6 + galactose in the lysosome. N-acetylgalactosamine-6-sulfatase (F1alpha) (EC 3.1.6.4, 3.2.1.18, 3.2.1.23, 3.4.16.5), encoded by CTSA and GALNS and GLB1 and NEU1.
- core 6 + H2O -> N-acetylglucosamine + Tn-antigen in the lysosome. core 6 hydrolysis, no gene assigned.
- H+ + Tn-antigen + UDP -> UDP-N-acetyl-D-galactosamine + Protein-Linked Serine Or Threonine Residue (O-Glycosylation Site) in the lysosome. N-Acetylgalactosaminidase, Alpha- (EC 3.2.1.49), encoded by NAGA. PMID 2174888, 2551294.
- H+ + Tn-antigen + UDP -> [protein]-L-serine + UDP-N-acetyl-D-galactosamine in the lysosome. alpha-N-acetylgalactosaminidase (Tn-antigen) (EC 3.2.1.49), encoded by NAGA.
- H2O + keratan sulfate II (core 2-linked), degradation product 6 -> H+ + keratan sulfate II (core 2-linked), degradation product 7 + sulfate in the lysosome. glucosamine (N-acetyl)-6-sulfatase (EC 3.1.6.14), encoded by GNS.
- H2O + keratan sulfate II (core 2-linked), degradation product 7 -> keratan sulfate II (core 2-linked), degradation product 8 + N-acetylglucosamine in the lysosome. beta-N-acetylhexosaminidase (keratan sulfate II) (EC 3.2.1.52), encoded by HEXB or HEXD or HEXA.
- 2 H2O + keratan sulfate II (core 2-linked), degradation product 3 -> H+ + keratan sulfate II (core 2-linked), degradation product 5 + N-acetylglucosamine + sulfate in the lysosome. beta-N-acetylhexosaminidase (keratan sulfate II) (EC 3.2.1.52), encoded by HEXB or HEXD or HEXA.
- H2O + keratan sulfate II (core 4-linked) -> keratan sulfate II (core 4-linked), degradation product 1 + N-acetylneuraminate in the lysosome. N-acetylgalactosamine-6-sulfatase (keratan sulfate II (core 4-linked)) (EC 3.1.6.4, 3.2.1.18, 3.2.1.23, 3.4.16.5), encoded by CTSA and GALNS and GLB1 and NEU1.
- H2O + keratan sulfate II (core 4-linked), degradation product 1 -> H+ + keratan sulfate II (core 4-linked), degradation product 2 + sulfate in the lysosome. N-acetylgalactosamine-6-sulfatase (EC 3.1.6.4, 3.2.1.18, 3.2.1.23, 3.4.16.5), encoded by CTSA and GALNS and GLB1 and NEU1.
- 2 H2O + keratan sulfate II (core 4-linked), degradation product 2 -> 2 galactose + keratan sulfate II (core 4-linked), degradation product 3 in the lysosome. N-acetylgalactosamine-6-sulfatase (EC 3.1.6.4, 3.2.1.18, 3.2.1.23, 3.4.16.5), encoded by CTSA and GALNS and GLB1 and NEU1.
- H2O + keratan sulfate II (core 4-linked), degradation product 3 -> H+ + keratan sulfate II (core 4-linked), degradation product 4 + sulfate in the lysosome. glucosamine (N-acetyl)-6-sulfatase (EC 3.1.6.14), encoded by GNS.
- 2 H2O + keratan sulfate II (core 4-linked), degradation product 4 -> keratan sulfate II (core 2-linked), degradation product 5 + 2 N-acetylglucosamine in the lysosome. beta-N-acetylhexosaminidase (keratan sulfate II) (EC 3.2.1.52), encoded by HEXB or HEXD or HEXA.
- 3 H2O + keratan sulfate II (core 4-linked), degradation product 3 -> H+ + keratan sulfate II (core 2-linked), degradation product 5 + 2 N-acetylglucosamine + sulfate in the lysosome. beta-N-acetylhexosaminidase (keratan sulfate II) (EC 3.2.1.52), encoded by HEXB or HEXD or HEXA.